AGORA2 Escherichia coli KTE234: Tyrosine metabolism
Organism: Escherichia coli KTE234
10 reactions and 18 genes.

1. 3, 4-Dihydroxyphenylethyleneglycol:NAD+ Oxidoreductase (34DHOXPEGOX), EC 1.1.1.1
   3,4-Dihydroxymandelaldehyde + H+ + NADH <=> 3,4-Dihydroxyphenylethyleneglycol + NAD+  (cytosol)
   Genes: A193_RS13760 or WP_001058802.1 or WP_071593905.1 or A193_RS18260 or A193_RS01610 or A193_RS20100 or WP_000855625.1
   Rhea 31150; KEGG R04880; MetaNetX MNXR94833

2. Arogenate dehydrogenase (NAD+) (L_AROND), EC 1.3.1.43
   L-Arogenate + NAD+ <=> CO2 + NADH + L-tyrosine  (cytosol)
   Genes: 1181778.3.3452_10_23.peg
   MetaNetX MNXR7251

3. 2-iminoacetate synthase (2IMZS)
   S-Adenosyl-L-methionine + NADPH + L-tyrosine <=> 5-Deoxyadenosine + H+ + Iminoglycine + L-methionine + NADP+ + p-Cresol  (cytosol)
   Genes: 1181778.3.228.peg

4. Tyrosine Transaminase (TYRTA), EC 2.6.1.1, 2.6.1.5, 2.6.1.57, 2.6.1.9
   2-Oxoglutarate + L-tyrosine <=> 3-(4-hydroxyphenyl)pyruvate + L-glutamate  (cytosol)
   Genes: 1181778.3.1624_21.peg or 1181778.3.2143_21.peg or 1181778.3.2792_20.peg or 1181778.3.297_16.peg
   KEGG R00734; MetaNetX MNXR105000

5. 4-Hydroxyphenylpyruvate:Oxygen Oxidoreductase (34HPPOR), EC 1.13.11.27
   3-(4-hydroxyphenyl)pyruvate + O2 => CO2 + homogentisate  (cytosol)
   Genes: A193_RS20400 or A193_RS20400
   Rhea 16192; KEGG R02521; MetaNetX MNXR94843

6. 4-Hydroxyphenylpyruvate:oxygen oxidoreductase (decarboxylating) (34HPPORdc)
   2 3-(4-hydroxyphenyl)pyruvate + O2 => 2 4-hydroxyphenylacetate + 2 CO2  (cytosol)
   Genes: WP_000815362.1

7. 3-Maleylpyruvate cis-trans-isomerase (MPTI)
   Maleylpyruvate <=> 3-Fumarylpyruvate  (cytosol)
   Genes: WP_000861334.1

8. prephenate dehydrogenase (PPND), EC 1.3.1.12
   NAD+ + Prephenate => 3-(4-hydroxyphenyl)pyruvate + CO2 + NADH  (cytosol)
   Genes: 1181778.3.3452_10_23.peg
   MetaNetX MNXR4402

9. PrephenateNADP+ oxidoreductase(decarboxylating) (PPND2), EC 1.3.1.13
   NADP+ + Prephenate => 3-(4-hydroxyphenyl)pyruvate + CO2 + NADPH  (cytosol)
   Genes: A193_RS06690
   MetaNetX MNXR4403

10. Tyramine:Oxygen Oxidoreductase (Deaminating) (Flavin-Containing) (Cytosol) (TYROXDAc), EC 1.4.3.21, 1.4.3.4, 1.4.9.2, 1.4.99.4
   H2O + O2 + Tyramine => (4-hydroxyphenyl)acetaldehyde + Hydrogen peroxide + Ammonium  (cytosol)
   Genes: A193_RS13130
   KEGG R02382; MetaNetX MNXR104996